Organism: Saccharomyces cerevisiae S288C
Source: YMDB

Reactions of these enzymes among the pathway's metabolites
1. PA(14:0/14:1(9Z)) + Hydrogen Ion + Cytidine triphosphate => Pyrophosphate + CDP-DG(14:0/14:1(9Z)); enzyme: Phosphatidate cytidylyltransferase (CDS1), Phosphatidate cytidylyltransferase, mitochondrial (TAM41)
2. CDP-DG(14:0/14:1(9Z)) + Glycerol 3-phosphate => PGP(16:0/16:0) + Hydrogen Ion + Cytidine monophosphate; enzyme: CDP-diacylglycerol--glycerol-3-phosphate 3-phosphatidyltransferase (PGS1)
3. PGP(16:0/16:0) + water => phosphate + PG(16:0/16:0); enzyme: Phosphatidylglycerophosphatase GEP4, mitochondrial (GEP4)
4. PG(16:0/16:0) + CDP-DG(20:0/24:1(11Z)) => Cytidine monophosphate + Hydrogen Ion + CL(14:0/14:1(9Z)/20:0/24:1(11Z)); enzyme: Cardiolipin synthase (CRD1)
5. CL(14:0/14:1(9Z)/20:0/24:1(11Z)) => 1-MLCL(0:0/16:0/16:0/16:0); enzyme: Cld1p (N1P9W4)
6. 2-MLCL(16:0/16:0/16:0/0:0) => CL(14:0/14:1(9Z)/20:0/24:1(11Z)); enzyme: Taz1p (N1NWI7)

Proteins
Probable 1-acyl-sn-glycerol-3-phosphate acyltransferase (SLC1, YDL052C, P33333); Glycerol-3-phosphate O-acyltransferase 1 (GPT1, YBL011W, P32784); Glycerol-3-phosphate O-acyltransferase 2 (GPT2, YKR067W, P36148); Lysophospholipid acyltransferase (ALE1, YOR175C, Q08548); CDP-diacylglycerol--glycerol-3-phosphate 3-phosphatidyltransferase (PGS1, YCL004W, P25578); Phosphatidate cytidylyltransferase (CDS1, YBR029C, P38221); Cardiolipin synthase (CRD1, YDL142C, Q07560); Lipase 5 (TGL5, YOR081C, Q12043); Lipase 4 (TGL4, YKR089C, P36165); Phosphatidylglycerophosphatase GEP4, mitochondrial (GEP4, YHR100C, P38812); Taz1p (N1NWI7); Cld1p (N1P9W4); Mitochondrial distribution and morphology protein 35 (MDM35, YKL053C-A, O60200); Mitochondrial distribution and morphology protein 10 (MDM10, YAL010C, P18409); Maintenance of mitochondrial morphology protein 1 (MMM1, YLL006W, P41800); Mitochondrial distribution and morphology protein 34 (MDM34, YGL219C, P53083); Phosphatidate cytidylyltransferase, mitochondrial (TAM41, YGR046W, P53230); Protein UPS1, mitochondrial (UPS1, YLR193C, Q05776); Lysophosphatidic acid:oleoyl-CoA acyltransferase 1 (LOA1, YPR139C, Q06508); Mitochondrial distribution and morphology protein 12 (MDM12, YOL009C, Q92328)

Metabolites
Coenzyme A; Glycerol 3-phosphate; Pyrophosphate; LPA(16:0/0:0); Cytidine triphosphate; Palmityl-CoA; Dihydroxyacetone phosphate; Cytidine monophosphate; NADPH; NADP; hexadec-2-enoyl-CoA; palmitoyl-CoA; hydron; water; phosphate; PA(16:0/16:1(9Z)); CL(14:0/14:1(9Z)/20:0/24:1(11Z)); 1-MLCL(0:0/16:0/16:0/16:0); 2-MLCL(16:0/16:0/16:0/0:0); CDP-DG(14:0/14:1(9Z)); CDP-DG(20:0/24:1(11Z)); PA(14:0/14:1(9Z)); PGP(16:0/16:0); PG(16:0/16:0); Glycerone phosphate

Pathway: Cardiolipin Biosynthesis CL(14:0/14:1(9Z)/20:0/24:1(11Z)) (PW008647)